One subsystem of 553174.6 (emmamglass/Bacterial_Pathogens_GENRE_Database), a genome-scale metabolic model of Prevotella melaninogenica ATCC 25845: 3 reactions and 2 genes.
The model file names no subsystems; reactions are grouped by the subsystem or pathway that their identifiers have in BiGG, VMH, KEGG or MetaCyc, so a group may be only a fragment of its pathway.
Identifiers like pmz:HMPREF0659_A5597 are KEGG genes, often of other species, which seem to stand in for this genome's matching genes.

- Pimeloyl-CoA + L-Alanine + H+ ⇌ 8-Amino-7-oxononanoate + CoA + CO2 in the cytosol. 6-Carboxyhexanoyl-Coa:L-Alanine C-Carboxyhexanoyltransferase (Decarboxylating) (EC 2.3.1.47), encoded by pmz:HMPREF0659_A5597.
- BIOT + ATP → Biotinyl-5-AMP + PPi in the cytosol. Biotin:CoA ligase (AMP-forming) (EC 6.2.1.11, 6.3.4.10, 6.3.4.11), encoded by pmz:HMPREF0659_A5436.
- Apo-[carboxylase] + Biotinyl-5-AMP ⇌ Holo-[carboxylase] + AMP + 2 H+ in the cytosol. Biotinyl-5'-AMP:apo-[carboxylase] ligase (AMP-forming) (EC 6.3.4.10, 6.3.4.11, 6.3.4.15), encoded by pmz:HMPREF0659_A5436.

Genes: pmz:HMPREF0659_A5597, pmz:HMPREF0659_A5436

Subsystem: Biotin metabolism